A KEGG organism pathway
Organism: Streptococcus pyogenes MGAS10270 (serotype M2) (Prokaryotes > Bacteria > Bacilli > Streptococcus)
The steps and any description are KEGG's general ones. This genome's genes are matched to them by orthology.

## Genes
  ddlA (MGAS10270_Spy1229): D-alanine--D-alanine ligase [K01921; EC 6.3.2.4]
  acpS (MGAS10270_Spy1600): Alanine racemase [K01775; EC 5.1.1.1]
  murF (MGAS10270_Spy1228): UDP-N-acetylmuramoyl-tripeptide--D-alanyl-D-alanine ligase [K01929; EC 6.3.2.10]
  MGAS10270_Spy1483: Phospho-N-acetylmuramoyl-pentapeptide-transferase [K01000; EC 2.7.8.13]
  murG (MGAS10270_Spy1268): UDP-N-acetylglucosamine--N-acetylmuramyl-(pentapeptide) pyrophosphoryl-undecaprenol N-acetylglucosamine transferase [K02563; EC 2.4.1.227]
  MGAS10270_Spy1570: D-alanyl-D-alanine metallocarboxypeptidase [K07260; EC 3.4.17.14]

The pathway described above: Vancomycin resistance - Streptococcus pyogenes MGAS10270 (serotype M2)
KEGG pathway sph01502
Class: Human Diseases > Drug resistance: antimicrobial
